One subsystem of Lactobacillus acidophilus DSM 20079 = JCM 1132 = NBRC 13951 (Tjmoutinho/Lactobacillus), a genome-scale metabolic model of Lactobacillus acidophilus DSM 20079 = JCM 1132 = NBRC 13951 = CIP 76.13: 36 reactions and 38 genes.
The model file names no subsystems; reactions are grouped by the subsystem or pathway that their identifiers have in BiGG, VMH, KEGG or MetaCyc, so a group may be only a fragment of its pathway.

1. ATP:CMP phosphotransferase, EC 2.7.4.14, 2.7.4.25
   ATP + CMP + H+ <=> ADP + CDP  (cytosol)
   Genes: 1423717_._5_._peg_._503

2. 2'-Deoxycytidine diphosphate:oxidized-thioredoxin 2'-oxidoreductase, EC 1.17.4.1
   CDP + trdrd => H2O + dCDP + trdox  (cytosol)
   Genes: 1423717_._5_._peg_._951 and 1423717_._5_._peg_._952

3. ATP:dCMP phosphotransferase, EC 2.7.4.14, 2.7.4.25
   ATP + H+ + dCMP <=> ADP + dCDP  (cytosol)
   Genes: 1423717_._5_._peg_._503

4. NADPH:oxidized-thioredoxin oxidoreductase, EC 1.6.4.5, 1.8.1.9
   NADPH + H+ + trdox <=> NADP + trdrd  (cytosol)
   Genes: 1423717_._5_._peg_._1559 or 1423717_._5_._peg_._1754 or 1423717_._5_._peg_._220

5. 2'-Deoxyuridine 5'-triphosphate:oxydized-thioredoxin 2'-oxidoreductase, EC 1.17.4.2
   CTP + trdrd => H2O + dCTP + trdox  (cytosol)
   Genes: 1423717_._5_._peg_._1262

6. 2'-Deoxyuridine 5'-triphosphate:oxydized-thioredoxin 2'-oxidoreductase, EC 1.17.4.2
   UTP + trdrd => H2O + dUTP + trdox  (cytosol)
   Genes: 1423717_._5_._peg_._1262

7. dUTP nucleotidohydrolase, EC 3.6.1.19, 3.6.1.23
   H2O + dUTP => PPi + 2 H+ + dUMP  (cytosol)
   Genes: 1423717_._5_._peg_._1092

8. ATP:deoxyuridine 5'-phosphotransferase, EC 2.7.1.21
   ATP + Deoxyuridine <=> ADP + H+ + dUMP  (cytosol)
   Genes: 1423717_._5_._peg_._305

9. ATP:dUMP phosphotransferase, EC 2.7.4.4, 2.7.4.9
   ATP + H+ + dUMP <=> ADP + dUDP  (cytosol)
   Genes: 1423717_._5_._peg_._1316

10. 5,10-Methylenetetrahydrofolate:dUMP C-methyltransferase, EC 2.1.1.45
   5-10-Methylenetetrahydrofolate + dUMP => dTMP + Dihydrofolate  (cytosol)
   Genes: 1423717_._5_._peg_._441

11. ATP:thymidine 5'-phosphotransferase, EC 2.7.1.21
   ATP + Thymidine <=> ADP + H+ + dTMP  (cytosol)
   Genes: 1423717_._5_._peg_._305

12. ATP:dTMP phosphotransferase, EC 2.7.4.12, 2.7.4.13, 2.7.4.9
   ATP + H+ + dTMP <=> ADP + dTDP  (cytosol)
   Genes: 1423717_._5_._peg_._1815

13. 2'-Deoxyuridine 5'-diphosphate:oxidized-thioredoxin 2'-oxidoreductase, EC 1.17.4.1
   UDP + trdrd => H2O + dUDP + trdox  (cytosol)
   Genes: 1423717_._5_._peg_._951 and 1423717_._5_._peg_._952

14. dCMP aminohydrolase, EC 3.5.4.12
   H2O + H+ + dCMP => NH3 + dUMP  (cytosol)
   Genes: 1423717_._5_._peg_._1218

15. Orotidine-5'-phosphate:diphosphate phospho-alpha-D-ribosyl-transferase, EC 2.4.2.10
   PRPP + Orotate => PPi + H+ + Orotidylic acid  (cytosol)
   Genes: 1423717_._5_._peg_._1376 or 1423717_._5_._peg_._1517

16. orotidine-5'-phosphate carboxy-lyase (UMP-forming), EC 4.1.1.23
   H+ + Orotidylic acid => CO2 + UMP  (cytosol)
   Genes: 1423717_._5_._peg_._1375

17. GTP:uridine 5'-phosphotransferase, EC 2.7.1.48
   GTP + Uridine <=> GDP + H+ + UMP  (cytosol)
   Genes: 1423717_._5_._peg_._120

18. ATP:UMP phosphotransferase, EC 2.7.4.14, 2.7.4.22, 2.7.4.4
   ATP + H+ + UMP <=> ADP + UDP  (cytosol)
   Genes: 1423717_._5_._peg_._1117 or 1423717_._5_._peg_._1316

19. ATP:uridine 5'-phosphotransferase, EC 2.7.1.48
   ATP + Uridine <=> ADP + H+ + UMP  (cytosol)
   Genes: 1423717_._5_._peg_._120

20. ITP:uridine 5'-phosphotransferase, EC 2.7.1.48
   ITP + Uridine <=> H+ + IDP + UMP  (cytosol)
   Genes: 1423717_._5_._peg_._120

21. ITP:cytidine 5'-phosphotransferase, EC 2.7.1.48
   ITP + Cytidine <=> CMP + H+ + IDP  (cytosol)
   Genes: 1423717_._5_._peg_._503

22. (S)-Dihydroorotate amidohydrolase, EC 3.5.2.3
   H2O + S-Dihydroorotate <=> H+ + N-Carbamoyl-L-aspartate  (cytosol)
   Genes: 1423717_._5_._peg_._1369 or 1423717_._5_._peg_._1370

23. GTP:cytidine 5'-phosphotransferase, EC 2.7.1.-, 2.7.1.48
   GTP + Cytidine <=> GDP + CMP + H+  (cytosol)
   Genes: 1423717_._5_._peg_._120

24. 2',3'-Cyclic CMP 3'-nucleotidohydrolase, EC 3.1.4.16
   H2O + 2',3'-Cyclic CMP => H+ + 3'-CMP  (cytosol)
   Genes: 1423717_._5_._peg_._489

25. 2',3'-Cyclic UMP 3'-nucleotidohydrolase, EC 3.1.4.16
   H2O + 2',3'-Cyclic UMP => H+ + 3'-UMP  (cytosol)
   Genes: 1423717_._5_._peg_._489

26. UTP:L-glutamine amido-ligase (ADP-forming), EC 6.3.4.2
   H2O + ATP + L-Glutamine + UTP => ADP + Phosphate + L-Glutamate + CTP + 2 H+  (cytosol)
   Genes: 1423717_._5_._peg_._1195

27. UTP:ammonia ligase(ADP-forming), EC 6.3.4.2
   ATP + NH3 + UTP <=> ADP + Phosphate + CTP + 2 H+  (cytosol)
   Genes: 1423717_._5_._peg_._1195

28. hydrogen-carbonate:L-glutamine amido-ligase (ADP-forming, carbamate-phosphorylating), EC 6.3.5.5
   H2O + 2 ATP + L-Glutamine + H2CO3 => 2 ADP + Phosphate + L-Glutamate + 2 H+ + Carbamoylphosphate  (cytosol)
   Genes: (1423717_._5_._peg_._1367 or 1423717_._5_._peg_._683) and (1423717_._5_._peg_._1368 or 1423717_._5_._peg_._684)

29. Carbamoyl-phosphate:L-aspartate carbamoyltransferase, EC 2.1.3.2
   L-Aspartate + Carbamoylphosphate => Phosphate + H+ + N-Carbamoyl-L-aspartate  (cytosol)
   Genes: 1423717_._5_._peg_._1371

30. ATP:cytidine 5'-phosphotransferase, EC 2.7.1.-, 2.7.1.213, 2.7.1.48
   ATP + Cytidine <=> ADP + CMP + H+  (cytosol)
   Genes: 1423717_._5_._peg_._120

31. UTP:cytidine 5'-phosphotransferase, EC 2.7.1.48
   UTP + Cytidine <=> UDP + CMP + H+  (cytosol)
   Genes: 1423717_._5_._peg_._120

32. Deoxycytidine aminohydrolase, EC 3.5.4.14, 3.5.4.5
   H2O + H+ + Deoxycytidine => NH3 + Deoxyuridine  (cytosol)
   Genes: 1423717_._5_._peg_._1323

33. Cytidine aminohydrolase, EC 3.5.4.5
   H2O + H+ + Cytidine => NH3 + Uridine  (cytosol)
   Genes: 1423717_._5_._peg_._1323

34. Uridine:phosphate alpha-D-ribosyltransferase, EC 2.4.2.2, 2.4.2.3
   Phosphate + Uridine <=> Uracil + Ribose 1-phosphate  (cytosol)
   Genes: 1423717_._5_._peg_._600 or 1423717_._5_._peg_._602 or 1423717_._5_._peg_._603 or 1423717_._5_._peg_._604

35. uracil hydro-lyase (adding D-ribose 5-phosphate;pseudouridine-5'-phosphate-forming), EC 3.2.-.-, 4.2.1.70
   Uracil + ribose-5-phosphate => H2O + Pseudouridine 5'-phosphate  (cytosol)
   Genes: 1423717_._5_._peg_._331 and 1423717_._5_._peg_._499 and 1423717_._5_._peg_._685

36. UMP:diphosphate phospho-alpha-D-ribosyltransferase, EC 2.4.2.9
   Uracil + PRPP => PPi + H+ + UMP  (cytosol)
   Genes: (1423717_._5_._peg_._106 or 1423717_._5_._peg_._1372) and 1423717_._5_._peg_._309

Genes: 1423717_._5_._peg_._503, 1423717_._5_._peg_._1262, 1423717_._5_._peg_._1375, 1423717_._5_._peg_._1218, 1423717_._5_._peg_._1376, 1423717_._5_._peg_._1517, 1423717_._5_._peg_._1369, 1423717_._5_._peg_._1370, 1423717_._5_._peg_._120, 1423717_._5_._peg_._489, 1423717_._5_._peg_._305, 1423717_._5_._peg_._331, 1423717_._5_._peg_._499, 1423717_._5_._peg_._685, 1423717_._5_._peg_._106, 1423717_._5_._peg_._1372, 1423717_._5_._peg_._309, 1423717_._5_._peg_._1195, 1423717_._5_._peg_._1371, 1423717_._5_._peg_._1367, 1423717_._5_._peg_._683, 1423717_._5_._peg_._1368, 1423717_._5_._peg_._684, 1423717_._5_._peg_._600, 1423717_._5_._peg_._602, 1423717_._5_._peg_._603, 1423717_._5_._peg_._604, 1423717_._5_._peg_._1316, 1423717_._5_._peg_._1323, 1423717_._5_._peg_._951, 1423717_._5_._peg_._952, 1423717_._5_._peg_._1117, 1423717_._5_._peg_._1092, 1423717_._5_._peg_._1815, 1423717_._5_._peg_._1559, 1423717_._5_._peg_._1754, 1423717_._5_._peg_._220, 1423717_._5_._peg_._441

Subsystem: Pyrimidine metabolism